One subsystem of B_fragilis_HM_713 (behzadk/ParaGEM), a genome-scale metabolic model of an organism or community that the file does not name: 71 reactions and 50 genes.
The model file names no subsystems; reactions are grouped by the subsystem or pathway that their identifiers have in BiGG, VMH, KEGG or MetaCyc, so a group may be only a fragment of its pathway.

- H+ [extracellular space] + 2-Phosphoglycolate [extracellular space] ⇌ 2-Phosphoglycolate [cytosol] + H+ [cytosol]. 2 Phosphoglycolate transport inout via proton symport, no gene assigned.
- L Arabinitol [extracellular space] ⇌ L Arabinitol [cytosol]. L arabinitol transport via passive diffusion, no gene assigned.
- Adenosine [extracellular space] + H+ [extracellular space] → Adenosine [cytosol] + H+ [cytosol]. Adenosine transport in via proton symport, encoded by EIY42396_1.
- Putrescine [cytosol] + Agmatine [periplasm] ⇌ Agmatine [cytosol] + Putrescine [periplasm]. Agmatine/putrescine antiporter (periplasm), no gene assigned.
- L-Arabinose [extracellular space] + H+ [extracellular space] ⇌ L-Arabinose [cytosol] + H+ [cytosol]. L-arabinose transport via proton symport, encoded by EIY49037_1 or EIY52877_1.
- L-Asparagine [extracellular space] + H+ [extracellular space] ⇌ L-Asparagine [cytosol] + H+ [cytosol]. L asparagine reversible transport via proton symport, encoded by EIY53053_1.
- L-Aspartate [extracellular space] + H+ [extracellular space] ⇌ L-Aspartate [cytosol] + H+ [cytosol]. L aspartate reversible transport via proton symport, encoded by EIY53053_1.
- ATP [cytosol] + Cadmium [cytosol] + H2O [cytosol] → ADP [cytosol] + H+ [cytosol] + Phosphate [cytosol] + Cadmium [extracellular space]. Cadmium transport out via ABC system (EC 3.6.3.46), encoded by EIY42587_1.
- Cadmium [cytosol] + H+ [extracellular space] + Potassium [extracellular space] → H+ [cytosol] + Potassium [cytosol] + Cadmium [extracellular space]. Cadminum transport out via antiport, encoded by EIY43735_1.
- ATP [cytosol] + H2O [cytosol] + Choline sulfate [extracellular space] → ADP [cytosol] + H+ [cytosol] + Phosphate [cytosol] + Choline sulfate [cytosol]. Choline sulfate transport in via ABC system, no gene assigned.
- Citrate [extracellular space] + H+ [extracellular space] + Nickel [extracellular space] → Citrate [cytosol] + H+ [cytosol] + Nickel [cytosol]. Citrate transport in via Ni complex, no gene assigned.
- Co2+ [cytosol] ⇌ Co2+ [extracellular space]. Cobalt (Co+2) transport via diffusion (extracellular to cytoplasm), encoded by EIY42650_1.
- ATP [cytosol] + Cu2+ [cytosol] + H2O [cytosol] → ADP [cytosol] + H+ [cytosol] + Phosphate [cytosol] + Cu2+ [extracellular space]. Copper export via ATPase (EC 3.6.3.4), encoded by EIY44759_1.
- ATP [cytosol] + H2O [cytosol] + L-Cysteine [extracellular space] → ADP [cytosol] + L-Cysteine [cytosol] + H+ [cytosol] + Phosphate [cytosol]. L-cysteine transport via ABC system (EC 3.6.3.21), no gene assigned.
- Cys-Gly [extracellular space] + H+ [extracellular space] → Cys-Gly [cytosol] + H+ [cytosol]. Cys Gly transport in via symport, no gene assigned.
- Cytidine [extracellular space] + H+ [extracellular space] → Cytidine [cytosol] + H+ [cytosol]. Cytidine transport in via proton symport, encoded by EIY42396_1.
- D-Alanine [extracellular space] + H+ [extracellular space] ⇌ D-Alanine [cytosol] + H+ [cytosol]. D-alanine transport via proton symport, encoded by EIY46956_1.
- Dodecanoate (n-C12:0) [periplasm] + H+ [periplasm] → Dodecanoate (n-C12:0) [cytosol] + H+ [cytosol]. Dodecanoate transport via proton symport, no gene assigned.
- Dihydroxyacetone [extracellular space] ⇌ Dihydroxyacetone [cytosol]. Dihydroxyacetone transport via facilitated diffusion, no gene assigned.
- ATP [cytosol] + H2O [cytosol] + Fe2+ [extracellular space] → ADP [cytosol] + Fe2+ [cytosol] + H+ [cytosol] + Phosphate [cytosol]. Iron (II) transport via ABC system, encoded by EIY42315_1 or EIY54224_1.
- ATP [cytosol] + H2O [cytosol] + 2 Citrate [extracellular space] + Fe3+ [extracellular space] → ADP [cytosol] + 2 Citrate [cytosol] + Fe3+ [cytosol] + H+ [cytosol] + Phosphate [cytosol]. Iron  III  dicitrate transport via ABC system, encoded by EIY41615_1 or EIY46007_1.
- H+ [extracellular space] + Folate [extracellular space] ⇌ H+ [cytosol] + Folate [cytosol]. Folate transport via proton simport, no gene assigned.
- D-Fructose [periplasm] + H+ [periplasm] → D-Fructose [cytosol] + H+ [cytosol]. D-fructose transport in via proton symport (periplasm), encoded by EIY52803_1.
- D-Galactose [extracellular space] + H+ [extracellular space] → D-Galactose [cytosol] + H+ [cytosol]. D galactose transport in via proton symport, encoded by EIY48639_1 or EIY52877_1.
- D-Galacturonate [extracellular space] + H+ [extracellular space] ⇌ D-Galacturonate [cytosol] + H+ [cytosol]. D-galacturonate transport via proton symport, reversible, encoded by EIY49070_1.
- D-Glucuronate [extracellular space] + H+ [extracellular space] ⇌ D-Glucuronate [cytosol] + H+ [cytosol]. D-glucuronate transport via proton symport, reversible, encoded by EIY49070_1.
- ATP [cytosol] + H2O [cytosol] + Beta-1,3/1,4-glucan (Barley, n=6, Glc beta1->3,4 Glc) [extracellular space] → ADP [cytosol] + H+ [cytosol] + Phosphate [cytosol] + Beta-1,3/1,4-glucan (Barley, n=6, Glc beta1->3,4 Glc) [cytosol]. Glucan transport via ATP transporter, no gene assigned.
- ATP [cytosol] + H2O [cytosol] + Beta-1,3/1,4-glucan (Barley, n=4, Glc beta1->3,4 Glc) [extracellular space] → ADP [cytosol] + H+ [cytosol] + Phosphate [cytosol] + Beta-1,3/1,4-glucan (Barley, n=4, Glc beta1->3,4 Glc) [cytosol]. Glucan transport via ATP transporter, no gene assigned.
- L-Glutamate [extracellular space] + H+ [extracellular space] ⇌ L-Glutamate [cytosol] + H+ [cytosol]. L glutamate transport via proton symport  reversible, encoded by EIY45932_1.
- ATP [cytosol] + H2O [cytosol] + Glycine betaine [extracellular space] → ADP [cytosol] + Glycine betaine [cytosol] + H+ [cytosol] + Phosphate [cytosol]. Glycine betaine transport via ABC system, encoded by EIY48625_1 and EIY48626_1 and EIY48627_1.
- Glycine betaine [extracellular space] + H+ [extracellular space] ⇌ Glycine betaine [cytosol] + H+ [cytosol]. Glycine betaine transport via proton symport, reversible, no gene assigned.
- H+ [periplasm] + Hexadecanoate (n-C16:0) [periplasm] → H+ [cytosol] + Hexadecanoate (n-C16:0) [cytosol]. Hexadecanoate transport via proton symport, encoded by EIY53047_1.
- H+ [extracellular space] + Inosine [extracellular space] → H+ [cytosol] + Inosine [cytosol]. Inosine transport in via proton symport, encoded by EIY42396_1.
- ATP [cytosol] + H2O [cytosol] + Potassium [extracellular space] → ADP [cytosol] + H+ [cytosol] + Potassium [cytosol] + Phosphate [cytosol]. Potassium ABC transporter (EC 3.6.3.12), encoded by EIY50983_1 and EIY50984_1 and EIY50985_1.
- Potassium [extracellular space] → Potassium [cytosol]. Potassium transport via uniport (facilitated diffusion), encoded by EIY46946_1.
- ATP [cytosol] + H2O [cytosol] + Laminaribiose [extracellular space] → ADP [cytosol] + H+ [cytosol] + Phosphate [cytosol] + Laminaribiose [cytosol]. Laminoribiose transport via ABC-transporter, no gene assigned.
- L-Lactate [cytosol] + Sodium [cytosol] + 2 H+ [extracellular space] + L-Malate [extracellular space] → 2 H+ [cytosol] + L-Malate [cytosol] + L-Lactate [extracellular space] + Sodium [extracellular space]. Malate HNa lactate antiporter, encoded by EIY42518_1.
- H+ [extracellular space] + L-Malate [extracellular space] ⇌ H+ [cytosol] + L-Malate [cytosol]. L malate reversible transport via proton symport, encoded by EIY53053_1.
- ATP [cytosol] + H2O [cytosol] + Maltohexaose [extracellular space] → ADP [cytosol] + H+ [cytosol] + Maltohexaose [cytosol] + Phosphate [cytosol]. Maltohexaose transport via ABC system, no gene assigned.
- ATP [cytosol] + H2O [cytosol] + Maltotriose [extracellular space] → ADP [cytosol] + H+ [cytosol] + Maltotriose [cytosol] + Phosphate [cytosol]. Maltotriose transport via ABC system (EC 3.6.3), no gene assigned.
- ATP [cytosol] + H2O [cytosol] + Mannotetraose [extracellular space] → ADP [cytosol] + H+ [cytosol] + Phosphate [cytosol] + Mannotetraose [cytosol]. Mannotetraose transport via ABC transporter, no gene assigned.
- ATP [cytosol] + H2O [cytosol] + Magnesium [extracellular space] → ADP [cytosol] + H+ [cytosol] + Magnesium [cytosol] + Phosphate [cytosol]. Magnesium transport via ABC system (EC 3.6.3.2), encoded by EIY50730_1.
- Magnesium [extracellular space] → Magnesium [cytosol]. Magnesium transport in/out via permease (no H+), encoded by EIY42650_1 or EIY48964_1.
- ATP [cytosol] + H2O [cytosol] + Mn2+ [extracellular space] → ADP [cytosol] + H+ [cytosol] + Mn2+ [cytosol] + Phosphate [cytosol]. Manganese transport via ABC system (EC 3.6.3.35), encoded by EIY48914_1 and EIY50586_1 and EIY50587_1.
- H+ [extracellular space] + Mn2+ [extracellular space] → H+ [cytosol] + Mn2+ [cytosol]. Manganese transport in via proton symport, encoded by EIY43612_1.
- Nitrite [cytosol] + Nitrate [extracellular space] → Nitrate [cytosol] + Nitrite [extracellular space]. Nitrate transport in via nitrite antiport, no gene assigned.
- H+ [periplasm] + Undecaprenyl diphosphate galactose-rhamnose-mannose-abequose-acetyl [cytosol] → H+ [cytosol] + Undecaprenyl diphosphate galactose-rhamnose-mannose-abequose-acetyl [periplasm]. O-antigen unit (O5) translocase, no gene assigned.
- Undecaprenyl diphosphate galactose-rhamnose-mannose-abequose-acetyl [periplasm] → Undecaprenyl diphosphate galactose-rhamnose-mannose-abequose-acetyl [extracellular space]. O-antigen unit (O5) translocase, no gene assigned.
- H+ [extracellular space] + Phosphoenolpyruvate [extracellular space] ⇌ H+ [cytosol] + Phosphoenolpyruvate [cytosol]. Phosphoenolpyruvate transport in via proton symport, no gene assigned.
- Phosphoenolpyruvate [cytosol] + Galactitol [extracellular space] → Galactitol 1-phosphate [cytosol] + Pyruvate [cytosol]. Galactitol transport via PEP:Pyr PTS, no gene assigned.
- Phosphoenolpyruvate [cytosol] + D-Glucosamine [extracellular space] → D-Glucosamine 6-phosphate [cytosol] + Pyruvate [cytosol]. D-glucosamine transport via PEP:Pyr PTS, no gene assigned.
- ATP [cytosol] + H2O [cytosol] + Phosphate [extracellular space] → ADP [cytosol] + H+ [cytosol] + 2 Phosphate [cytosol]. Phosphate transport via ABC system (EC 3.6.3.27), encoded by EIY48076_1 or (EIY48076_1 and EIY48077_1 and EIY48078_1 and EIY48079_1).
- 3 Sodium [extracellular space] + Phosphate [extracellular space] → 3 Sodium [cytosol] + Phosphate [cytosol]. Phosphate transport in/out via three Na+ symporter, encoded by EIY53143_1.
- ATP [cytosol] + H2O [cytosol] + L-Proline [extracellular space] → ADP [cytosol] + H+ [cytosol] + Phosphate [cytosol] + L-Proline [cytosol]. L-proline transport via ABC system, encoded by EIY48625_1 and EIY48626_1 and EIY48627_1.
- H+ [extracellular space] + Raffinose [extracellular space] → H+ [cytosol] + Raffinose [cytosol]. Raffinose transport in via proton symport, no gene assigned.
- ATP [cytosol] + H2O [cytosol] + D-Ribose [cytosol] → ADP [cytosol] + H+ [cytosol] + Phosphate [cytosol] + D-Ribose [extracellular space]. D ribose transport out via ABC system, no gene assigned.
- 3 H+ [cytosol] + NAD+ [cytosol] + Ferredoxin (reduced form 4:2) [cytosol] → NADH [cytosol] + 2 H+ [extracellular space] + Ferredoxin (oxidized form 4:2) [cytosol]. Ferredoxin:NAD oxidoreductase ( 2 protons traslocation), encoded by EIY43640_1 and EIY43641_1 and EIY43642_1 and EIY43643_1 and EIY43644_1 and EIY43645_1.
- H+ [extracellular space] + Sulfate [extracellular space] → H+ [cytosol] + Sulfate [cytosol]. Sulfate transport in via proton symport, encoded by EIY51153_1.
- ATP [cytosol] + H2O [cytosol] + Spermidine [extracellular space] → ADP [cytosol] + H+ [cytosol] + Phosphate [cytosol] + Spermidine [cytosol]. Spermidine transport via ABC system (EC 3.6.3.31), encoded by EIY43766_1 and EIY43767_1 and EIY43768_1 and EIY43769_1.
- Sulfur [extracellular space] ⇌ Sulfur [cytosol]. Sulfur diffusion, spontaneous (no gene).
- H+ [extracellular space] + Thymidine [extracellular space] → H+ [cytosol] + Thymidine [cytosol]. Thymidine transport in via proton symport, encoded by EIY42396_1.
- H+ [extracellular space] + Tetradecanoate (n-C14:0) [extracellular space] → H+ [cytosol] + Tetradecanoate (n-C14:0) [cytosol]. Tetradecanoate transport via proton symport, no gene assigned.
- H+ [periplasm] + Tetradecanoate (n-C14:0) [periplasm] → H+ [cytosol] + Tetradecanoate (n-C14:0) [cytosol]. Tetradecanoate transport via proton symport, no gene assigned.
- H+ [extracellular space] + Xanthine [extracellular space] → H+ [cytosol] + Xanthine [cytosol]. Xanthine transport in via proton symport, encoded by EIY46959_1.
- ATP [cytosol] + H2O [cytosol] + Xylotriose [extracellular space] → ADP [cytosol] + H+ [cytosol] + Phosphate [cytosol] + Xylotriose [cytosol]. Xylotriose ABC transport, no gene assigned.
- ATP [cytosol] + H2O [cytosol] + Xylan (4 backbone units, 1 glcur side chain) [extracellular space] → ADP [cytosol] + H+ [cytosol] + Phosphate [cytosol] + Xylan (4 backbone units, 1 glcur side chain) [cytosol]. Oligo-xylan ABC transport, no gene assigned.
- ATP [cytosol] + H2O [cytosol] + Xylobiose [extracellular space] → ADP [cytosol] + H+ [cytosol] + Phosphate [cytosol] + Xylobiose [cytosol]. Xylobiose ABC transport, no gene assigned.
- H+ [extracellular space] + D-Xylose [extracellular space] → H+ [cytosol] + D-Xylose [cytosol]. D-xylose transport in via proton symport, encoded by EIY44116_1 or EIY52877_1.
- Fe3+ [extracellular space] → Fe3+ [cytosol]. Ferric iron uptake, plasma membrane, no gene assigned.
- Zinc [cytosol] + H+ [extracellular space] + Potassium [extracellular space] → H+ [cytosol] + Potassium [cytosol] + Zinc [extracellular space]. Zinc transport out via antiport, encoded by EIY43735_1.
- ATP [cytosol] + H2O [cytosol] + Zinc [extracellular space] → ADP [cytosol] + H+ [cytosol] + Phosphate [cytosol] + Zinc [cytosol]. Zinc transport via ABC system (EC 3.6.3.5), encoded by EIY48914_1 and EIY50586_1 and EIY50587_1.

Genes: EIY42396_1, EIY49037_1, EIY52877_1, EIY53053_1, EIY42587_1, EIY43735_1, EIY42650_1, EIY44759_1, EIY46956_1, EIY42315_1, EIY54224_1, EIY41615_1, EIY46007_1, EIY52803_1, EIY48639_1, EIY49070_1, EIY45932_1, EIY48625_1, EIY48626_1, EIY48627_1, EIY53047_1, EIY50983_1, EIY50984_1, EIY50985_1, EIY46946_1, EIY42518_1, EIY50730_1, EIY48964_1, EIY48914_1, EIY50586_1, EIY50587_1, EIY43612_1, EIY48076_1, EIY48077_1, EIY48078_1, EIY48079_1, EIY53143_1, EIY43640_1, EIY43641_1, EIY43642_1, EIY43643_1, EIY43644_1, EIY43645_1, EIY51153_1, EIY43766_1, EIY43767_1, EIY43768_1, EIY43769_1, EIY46959_1, EIY44116_1

Subsystem: Transport